Nicotinate and nicotinamide metabolism in Brevibacterium aurantiacum
Subsystem of KBase model GCF_001729525.1, a genome-scale metabolic model of Brevibacterium aurantiacum. It holds 14 reactions and 11 genes.
The model file names no subsystems; reactions are grouped by the subsystem or pathway that their identifiers have in BiGG, VMH, KEGG or MetaCyc, so a group may be only a fragment of its pathway.

1. Nicotinamide ribonucleotide phosphohydrolase, EC 3.1.3.5
   H2O + Nicotinamide ribonucleotide → Phosphate + N-Ribosylnicotinamide  (cytosol)
   Genes: BLSMQ_RS14930
   KEGG R02323

2. N-Ribosylnicotinamide:orthophosphate ribosyltransferase, EC 2.4.2.1
   Phosphate + N-Ribosylnicotinamide ⇌ H+ + Nicotinamide + Ribose 1-phosphate  (cytosol)
   Genes: BLSMQ_RS14650
   KEGG R02294

3. Nicotinamide amidohydrolase, EC 3.5.1.19, 3.5.1.4
   H2O + Nicotinamide → NH3 + Niacin  (cytosol)
   Genes: BLSMQ_RS17010
   KEGG R01268

4. Nicotinate D-ribonucleoside:orthophosphate ribosyltransferase, EC 2.4.2.1
   Phosphate + Nicotinate D-ribonucleoside ⇌ H+ + Niacin + Ribose 1-phosphate  (cytosol)
   Genes: BLSMQ_RS14650
   KEGG R02295

5. Nicotinate D-ribonucleotide:diphosphate phosphoribosyltransferase, EC 2.4.2.11
   PPi + Nicotinate ribonucleotide ⇌ PRPP + Niacin  (cytosol)
   Genes: BLSMQ_RS06370
   KEGG R01724

6. Nicotinate-nucleotide:pyrophosphate phosphoribosyltransferase (carboxylating), EC 2.4.2.19
   H+ + PRPP + Quinolinate → CO2 + PPi + Nicotinate ribonucleotide  (cytosol)
   Genes: BLSMQ_RS15055
   KEGG R03348

7. Nicotinate D-ribonucleotide phosphohydrolase, EC 3.1.3.5
   H2O + Nicotinate ribonucleotide → Phosphate + Nicotinate D-ribonucleoside  (cytosol)
   Genes: BLSMQ_RS14930
   KEGG R03346

8. ATP:nicotinamide-nucleotide adenylyltransferase, EC 2.7.7.1, 2.7.7.18
   ATP + Nicotinate ribonucleotide ⇌ PPi + Deamido-NAD  (cytosol)
   Genes: BLSMQ_RS09045
   KEGG R03005

9. deamido-NAD+:ammonia ligase (AMP-forming), EC 6.3.1.5, 6.3.5.1
   ATP + NH3 + Deamido-NAD → NAD + PPi + AMP + 2 H+  (cytosol)
   Genes: BLSMQ_RS11395
   KEGG R00189

10. L-aspartate:NAD+ oxidoreductase (deaminating), EC 1.4.1.21
   NAD + L-Aspartate → NADH + 2 H+ + Iminoaspartate  (cytosol)
   Genes: BLSMQ_RS15895
   KEGG R07410

11. glycerone phosphate:iminosuccinate alkyltransferase (cyclizing), EC 2.5.1.72
   Glycerone-phosphate + Iminoaspartate → 2 H2O + Phosphate + Quinolinate  (cytosol)
   Genes: BLSMQ_RS15045
   KEGG R04292

12. L-aspartate:NADP+ oxidoreductase (deaminating), EC 1.4.1.21
   NADP + L-Aspartate → NADPH + 2 H+ + Iminoaspartate  (cytosol)
   Genes: BLSMQ_RS15895
   KEGG R07407

13. ATP:NAD+ 2'-phosphotransferase, EC 2.7.1.23
   ATP + NAD ⇌ NADP + ADP + H+  (cytosol)
   Genes: BLSMQ_RS12105
   KEGG R00104

14. L-aspartate:oxygen oxidoreductase, EC 1.4.3.16
   O2 + L-Aspartate → H2O2 + H+ + Iminoaspartate  (cytosol)
   Genes: BLSMQ_RS15050
   KEGG R00481